Histidine metabolism - Bacillus thuringiensis MC28
KEGG pathway btm00340
Organism: Bacillus thuringiensis MC28 (Prokaryotes > Bacteria > Bacilli > Bacillus)
Genes are placed on KEGG's reference pathway by orthology. The organism may not use every step.
Class: Metabolism > Amino acid metabolism

Histidine biosynthesis, PRPP => histidine (module M00026, complete in this genome)
1) 5-Phospho-alpha-D-ribose 1-diphosphate <=> 1-(5-Phospho-D-ribosyl)-ATP. 1-(5-Phospho-D-ribosyl)-ATP + Diphosphate <=> ATP + 5-Phospho-alpha-D-ribose 1-diphosphate (R01071, EC 2.4.2.17). Catalysed by ATP phosphoribosyltransferase: hisG (MC28_0642); ATP phosphoribosyltransferase regulatory subunit: hisZ (MC28_0641).
2) 1-(5-Phospho-D-ribosyl)-ATP => Phosphoribosyl-AMP. 1-(5-Phospho-D-ribosyl)-ATP + H2O <=> Phosphoribosyl-AMP + Diphosphate (R04035, EC 3.6.1.31). Catalysed by phosphoribosyl-ATP pyrophosphohydrolase: hisE (MC28_0649).
3) Phosphoribosyl-AMP => 5-(5-Phospho-D-ribosylaminoformimino)-1-(5-phosphoribosyl)-imidazole-4-carboxamide. Phosphoribosyl-AMP + H2O <=> 5-(5-Phospho-D-ribosylaminoformimino)-1-(5-phosphoribosyl)-imidazole-4-carboxamide (R04037, EC 3.5.4.19). Catalysed by phosphoribosyl-AMP cyclohydrolase: hisI (MC28_0648).
4) 5-(5-Phospho-D-ribosylaminoformimino)-1-(5-phosphoribosyl)-imidazole-4-carboxamide <=> N-(5'-Phospho-D-1'-ribulosylformimino)-5-amino-1-(5''-phospho-D-ribosyl)-4-imidazolecarboxamide (R04640, EC 5.3.1.16). Catalysed by phosphoribosylformimino-5-aminoimidazole carboxamide ribotide isomerase: hisA (MC28_0646).
5) N-(5'-Phospho-D-1'-ribulosylformimino)-5-amino-1-(5''-phospho-D-ribosyl)-4-imidazolecarboxamide => D-erythro-1-(Imidazol-4-yl)glycerol 3-phosphate. N-(5'-Phospho-D-1'-ribulosylformimino)-5-amino-1-(5''-phospho-D-ribosyl)-4-imidazolecarboxamide + L-Glutamine <=> D-erythro-1-(Imidazol-4-yl)glycerol 3-phosphate + 1-(5'-Phosphoribosyl)-5-amino-4-imidazolecarboxamide + L-Glutamate (R04558, EC 4.3.2.10). Catalysed by imidazole glycerol-phosphate synthase subunit HisF: hisF (MC28_0647); imidazole glycerol-phosphate synthase subunit HisH: hisH (MC28_0645).
6) D-erythro-1-(Imidazol-4-yl)glycerol 3-phosphate => 3-(Imidazol-4-yl)-2-oxopropyl phosphate. D-erythro-1-(Imidazol-4-yl)glycerol 3-phosphate <=> 3-(Imidazol-4-yl)-2-oxopropyl phosphate + H2O (R03457, EC 4.2.1.19). Catalysed by imidazoleglycerol-phosphate dehydratase: hisB (MC28_0644).
7) 3-(Imidazol-4-yl)-2-oxopropyl phosphate <=> L-Histidinol phosphate. L-Histidinol phosphate + 2-Oxoglutarate <=> 3-(Imidazol-4-yl)-2-oxopropyl phosphate + L-Glutamate (R03243, EC 2.6.1.9). Catalysed by histidinol-phosphate aminotransferase: hisC1 (MC28_0752), hisC2 (MC28_2141).
8) L-Histidinol phosphate => L-Histidinol. L-Histidinol phosphate + H2O <=> L-Histidinol + Orthophosphate (R03013, EC 3.1.3.15). Catalysed by histidinol-phosphatase (PHP family): MC28_0650.
9) L-Histidinol => L-Histidinal. L-Histidinol + NAD+ <=> L-Histidinal + NADH + H+ (R03012, EC 1.1.1.23). Catalysed by histidinol dehydrogenase: hisD (MC28_0643).
10) L-Histidinal => L-Histidine. L-Histidinal + H2O + NAD+ <=> L-Histidine + NADH + H+ (R01163, EC 1.1.1.23). Catalysed by histidinol dehydrogenase: hisD.

Histidine degradation, histidine => N-formiminoglutamate => glutamate (module M00045, complete in this genome)
1) L-Histidine => Urocanate. L-Histidine <=> Urocanate + Ammonia (R01168, EC 4.3.1.3). Catalysed by histidine ammonia-lyase: hutH (MC28_2796).
2) Urocanate => 4-Imidazolone-5-propanoate. 4-Imidazolone-5-propanoate <=> Urocanate + H2O (R02914, EC 4.2.1.49). Catalysed by urocanate hydratase: hutU (MC28_2795).
3) 4-Imidazolone-5-propanoate => N-Formimino-L-glutamate. 4-Imidazolone-5-propanoate + H2O <=> N-Formimino-L-glutamate (R02288, EC 3.5.2.7). Catalysed by imidazolonepropionase: hutI (MC28_2794).
4) N-Formimino-L-glutamate => N-Formyl-L-glutamate. Reaction R02286. No gene is listed for this step.
5) N-Formyl-L-glutamate => L-Glutamate. Reaction R00525. No gene is listed for this step.
* Alternative to steps 4-5: N-Formimino-L-glutamate => L-Glutamate. N-Formimino-L-glutamate + H2O <=> L-Glutamate + Formamide (R02285, EC 3.5.3.8). Catalysed by formiminoglutamase: MC28_2793.

Further reactions
* Imidazole-4-acetaldehyde => Imidazole-4-acetate. Imidazole-4-acetaldehyde + NAD+ + H2O <=> Imidazole-4-acetate + NADH + H+ (R04065, EC 1.2.1.3). Catalysed by aldehyde dehydrogenase (NAD+): MC28_0513, MC28_2020, MC28_2703.
* N-Methylhistamine => Methylimidazole acetaldehyde. N-Methylhistamine + H2O + Oxygen <=> Methylimidazole acetaldehyde + Ammonia + Hydrogen peroxide (R04674, EC 1.4.3.4). Catalysed by monoamine oxidase: MC28_1134, MC28_1240, MC28_C051.

Modules complete in this genome
* Histidine biosynthesis, PRPP => histidine (M00026)
* Histidine degradation, histidine => N-formiminoglutamate => glutamate (M00045)
